SRR9205772.asm1 (Gibbons-Lab/2021_microbiome_course_data): genome-scale metabolic model of an organism or community that the file does not name
File SRR9205772.asm1.xml.gz in the GitHub repository Gibbons-Lab/2021_microbiome_course_data.
Description: This model was built with CarveMe version 1.5.1

The model has 2583 reactions, 1575 metabolites and 702 genes. Metabolites by compartment: cytosol 1054, periplasm 279, extracellular space 242.
The model file names no subsystems; reactions are grouped by the subsystem or pathway that their identifiers have in BiGG, VMH, KEGG or MetaCyc, so a group may be only a fragment of its pathway.

Subsystems (reactions, genes):
- Exchange and demand reactions: 239, 0
- Transport, Inner Membrane: 211, 77
- Alternate Carbon Metabolism: 132, 101
- Transport: 130, 84
- Cofactor and Prosthetic Group Biosynthesis: 130, 105
- Nucleotide Salvage Pathway: 122, 62
- Glycerophospholipid metabolism: 106, 13
- PHAs Metabolism: 95, 3
- Transport, Outer Membrane Porin: 89, 5
- Fatty Acid Metabolism: 58, 13
- Inorganic Ion Transport and Metabolism: 57, 53
- Nucleotide Metabolism: 47, 18
- Transport, Outer Membrane: 44, 7
- Cell Envelope Biosynthesis: 44, 29
- Reactions with no subsystem: 42, 32
- Transport, extracellular: 39, 23
- Arginine and proline metabolism: 36, 19
- Membrane Lipid Metabolism: 36, 14
- Amino Acid Metabolism: 33, 22
- Murein Recycling: 31, 13
- Glycolysis / Gluconeogenesis: 29, 47
- Purine and Pyrimidine Biosynthesis: 28, 29
- Methionine Metabolism: 27, 19
- Oxidative Phosphorylation: 24, 35
- Valine, leucine, and isoleucine metabolism: 23, 23
- Cofactor and Prosthetic Group Metabolism: 22, 27
- Tyrosine, Tryptophan, and Phenylalanine Metabolism: 21, 25
- Pyrimidine metabolism: 20, 8
- Pyruvate metabolism: 19, 22
- Cysteine Metabolism: 17, 23
- Butanoate metabolism: 17, 17
- Amino acids and related molecules: 17, 11
- Folate Metabolism: 17, 18
- Murein Biosynthesis: 16, 9
- Citric Acid Cycle: 16, 21
- Threonine and Lysine Metabolism: 16, 20
- Transport, solvent extrusion: 15, 6
- Pentose phosphate pathway: 15, 17
- Nitrogen metabolism: 14, 10
- Glycine and Serine Metabolism: 13, 16
- Histidine metabolism: 13, 14
- Purine metabolism: 11, 7
- ATP-driven transport: 11, 10
- Xenobiotic tolerance: 11, 4
- Carbohydrate Metabolism: 10, 6
- Starch and sucrose metabolism: 10, 6
- Alanine and Aspartate Metabolism: 9, 12
- Carbohydrates and related molecules: 9, 8
- Energy Production and Conversion: 8, 7
- Glycine, serine and threonine metabolism: 8, 9
- Alternate Carbon and Nitrogen source, Amines and Polyamines Metabolism: 8, 2
- Iron uptake and metabolism: 8, 3
- Polyprenyl Metabolism: 8, 4
- Valine, leucine and isoleucine degradation: 8, 8
- Glutamate metabolism: 8, 15
- Metabolite Repair: 8, 2
- Central Metabolism: 7, 7
- Lipid Metabolism: 7, 4
- Nucleotides and nucleic acids: 7, 3
- Transport, ABC system: 7, 6
- Alternate Carbon, Levulinate Metabolism: 7, 2
- Fructose and mannose metabolism: 7, 6
- Nucleotides: 7, 7
- Redox Metabolism: 7, 7
- Lysine metabolism: 7, 3
- Fatty acid activation: 7, 6
- Lysine biosynthesis: 6, 4
- Secondary transporters: 6, 5
- Fatty Acid Degradation: 6, 7
- Lipids: 6, 8
- Propanoate metabolism: 6, 5
- Selenoamino acid metabolism: 6, 6
- Transport of unknown mechanism: 6, 1
- Methylglyoxal Metabolism: 6, 9
- Aromatic Compound degradation: 6, 4
- Galactose metabolism: 6, 3
- Folate biosynthesis: 6, 4
- Glyoxylate Metabolism: 5, 4
- Thiamine metabolism: 5, 3
- TCA cycle: 5, 9
- Phenylalanine, tyrosine and tryptophan biosynthesis: 5, 4
- 4 hydroxyphenylacetate catabolism: 5, 1
- Vitamins and Cofactor Biosynthesis: 5, 3
- Anaplerotic Reactions: 5, 5
- NAD Metabolism: 5, 3
- Alginate biosynthesis: 4, 2
- Pyrimidine catabolism: 4, 3
- Heavy Metal Tolerance: 4, 2
- Energy Metabolism: 4, 3
- Membrane bioenergetics: 4, 4
- Sterol Biosynthesis: 4, 1
- Fatty acid synthesis: 4, 7
- Xylan Metabolism: 4, 2
- Amino acid metabolism: Valine, Leucine and Isoleucine biosynthesis: 3, 3
- Riboflavin metabolism: 3, 4
- Other Amino Acid Metabolism: 3, 2
- Sulfur metabolism: 3, 3
- Nicotinate and nicotinamide metabolism: 3, 2
- Glyoxylate and dicarboxylate metabolism: 3, 5
- One carbon pool by folate: 3, 4
- Terpenoid backbone biosynthesis: 3, 3
- Stickland Reaction: 3, 2
- Mannan Metabolism: 3, 1
- Inositol phosphate metabolism: 3, 4
- Pantothenate and CoA biosynthesis: 2, 2
- Ubiquinone and other terpenoid-quinone biosynthesis: 2, 2
- Aromatic Acid Breakdown: 2, 2
- aminophosphonate metabolism: 2, 3
- Phosphonate and phosphinate metabolism: 2, 2
- Coenzymes and prosthetic groups: 2, 2
- Purine metabolism (De novo): 2, 2
- Tryptophan metabolism: 2, 3
- beta-Alanine metabolism: 2, 2
- ROS Detoxification: 2, 2
- Alternate Carbon, Ascorbate and Aldarate Metabolism: 2, 1
- Photosynthesis: 2, 2
- Oxidoreduction of electron transfer metabolites: 2, 4
- Glucan Metabolism: 2, 3
- Nitrite metabolism: 2, 2
- Tyrosine metabolism: 2, 1
- Channel-type facilitator: 2, 4
- Cell Wall/Membrane/Envelope Metabolism: 2, 2
- Biomass and maintenance functions: 2, 2
- Gluconeogenesis: 2, 1
- Vitamin B6 metabolism: 2, 1
- Inorganic polyphosphates metabolism: 2, 1
- Aminosugar metabolism: 2, 5
- 1 2 Propanediol Catabolism: 1, 0
- Alternate Carbon: 1, 1
- Alternate Carbon, Butanediol Metabolism: 1, 2
- Amino acid metabolism: Cysteine and Methionine metabolism: 1, 1
- IMP Biosynthesis: 1, 2
- Glycerolipid metabolism: 1, 2
- Pentose and glucuronate interconversions: 1, 1
- Alanine, aspartate and glutamate metabolism: 1, 1
- Cell Envelope Biosynthesis, Cellulose Metabolism: 1, 1
- Alternate Carbon and Nitrogen source, Nucleotide Metabolism: 1, 0
- Other function: 1, 1
- Alternate Carbon and Nitrogen source, D Amino acids Metabolism: 1, 0
- Pyrimidine Biosynthesis: 1, 1
- Methionine Salvage: 1, 0
- Methane metabolism: 1, 1
- Phosphate and sulfur: 1, 0
- Cholesterol metabolism: 1, 3
- Lysine degradation: 1, 0
- Calvin cycle/Pentose phosphate pathway: 1, 1
- Glutathione metabolism: 1, 2
- Hydrogen production: 1, 2
- Teichoic acid biosynthesis: 1, 1
- Sulfite metabolism: 1, 0
- Citrate cycle (TCA cycle): 1, 1
- Fatty acid elongation: 1, 5
- Laminarine Metabolism: 1, 2
- Membrane Metabolism: 1, 2
- Cofactor and Prosthetic Group Biosynthesis, Terpenoid backbone biosynthesis: 1, 1
- Inositol Metabolism: 1, 1
- Cofactor biosynthesis: Folate biosynthesis: 1, 2
- Respiratory chain: 1, 6
- Other: 1, 0
- Phenylalanine metabolism: 1, 0
- Aromatic Compounds Degradation, Phenylacetyl CoA Catabolom: 1, 0
- Glyoxylate Biosynthesis: 1, 0
- CoA Biosynthesis: 1, 1
- Translation: 1, 2
- Pyridoxine Metabolism: 1, 1
- Raffinose Metabolism: 1, 1
- FUM transport: 1, 1
- Thiamin Biosynthesis: 1, 1

Biomass reaction Biomass reaction: 0.000223 10-Formyltetrahydrofolate + 0.513689 L-Alanine + 0.000223 S-Adenosyl-L-methionine + 0.295792 L-Arginine + 0.241055 L-Asparagine + 0.241055 L-Aspartate + 54.1248 ATP + 0.005205 Calcium + 0.005205 Chloride + 0.000576 Coenzyme A + 0.0001 Co2+ + 0.133508 CTP + 0.000709 Copper + 0.09158 L-Cysteine + 0.026166 DATP + 0.027017 DCTP + 0.027017 DGTP + 0.026166 DTTP + 0.000223 Flavin adenine dinucleotide oxidized + 0.006715 Fe2+ + 0.007808 Iron (Fe3+) + 0.26316 L-Glutamine + 0.26316 L-Glutamate + 0.612638 Glycine + 0.215096 GTP + 48.6015 H2O + 0.094738 L-Histidine + 0.290529 L-Isoleucine + 0.195193 Potassium + 0.450531 L-Leucine + 0.343161 L-Lysine + 0.153686 L-Methionine + 0.008675 Magnesium + 0.000223 5,10-Methylenetetrahydrofolate + 0.000691 Manganese + 0.0001 Menaquinol 8 + 0.001831 Nicotinamide adenine dinucleotide + 0.000447 Nicotinamide adenine dinucleotide phosphate + 0.185265 L-Phenylalanine + 0.221055 L-Proline + 0.000223 Pyridoxal 5'-phosphate + 0.000223 Riboflavin C17H20N4O6 + 0.215792 L-Serine + 0.004338 Sulfate + 0.000223 5,6,7,8-Tetrahydrofolate + 0.000223 Thiamine diphosphate + 0.253687 L-Threonine + 0.056843 L-Tryptophan + 0.137896 L-Tyrosine + 0.1 Undecaprenyl-diphospho-N-acetylmuramoyl-(N-acetylglucosamine)-L-ala-D-glu-meso-2,6-diaminopimeloyl-D-ala-D-ala + 0.144104 UTP + 0.423162 L-Valine + 0.000341 Zinc => 53.95 ADP + 53.95 H+ + 53.9457 Phosphate + 0.773903 Diphosphate